gluconeogenesis III in an organism or community that the file does not name
Subsystem of filtered-Reactions.tbl (DriesClose/Validation-PaRMMoSaHN), a genome-scale metabolic model of an organism or community that the file does not name. It holds 19 reactions and 12 genes.

- Pyruvate + ATP + H2CO3 → Phosphate + H+ + ADP + Oxaloacetate in the cytosol. Pyruvate:carbon-dioxide ligase (ADP-forming) (EC 6.4.1.1), encoded by KDHFCO_03370.
- 2-Phospho-D-glycerate ⇌ H2O + Phosphoenolpyruvate in the cytosol. 2-phospho-D-glycerate hydro-lyase (phosphoenolpyruvate-forming) (EC 4.2.1.11), encoded by KDHFCO_01500 or KDHFCO_01505 or KDHFCO_03280.
- H2O + D-fructose-1,6-bisphosphate → Phosphate + D-fructose-6-phosphate in the cytosol. D-Fructose-1,6-bisphosphate 1-phosphohydrolase (EC 3.1.3.11), encoded by KDHFCO_01395.
- D-glucose-6-phosphate ⇌ D-fructose-6-phosphate in the cytosol. D-glucose-6-phosphate aldose-ketose-isomerase (EC 5.3.1.9), encoded by KDHFCO_12730.
- beta-D-Glucose 6-phosphate ⇌ D-fructose-6-phosphate in the cytosol. beta-D-Glucose 6-phosphate ketol-isomerase (EC 5.3.1.9), encoded by KDHFCO_12730.
- D-fructose-1,6-bisphosphate ⇌ Glycerone-phosphate + Glyceraldehyde3-phosphate in the cytosol. D-fructose-1,6-bisphosphate D-glyceraldehyde-3-phosphate-lyase (glycerone-phosphate-forming) (EC 4.1.2.13, 4.1.2.7), encoded by KDHFCO_11230.
- Glyceraldehyde3-phosphate ⇌ Glycerone-phosphate in the cytosol. D-glyceraldehyde-3-phosphate aldose-ketose-isomerase (EC 5.3.1.1), encoded by KDHFCO_07435.
- Sedoheptulose 1,7-bisphosphate ⇌ Glycerone-phosphate + D-Erythrose4-phosphate in the cytosol. Sedoheptulose 1,7-bisphosphate D-glyceraldehyde-3-phosphate-lyase (EC 4.1.2.13, 4.1.2.7), encoded by KDHFCO_11230.
- D-fructose-1-phosphate ⇌ Glycerone-phosphate + D-Glyceraldehyde in the cytosol. D-Fructose 1-phosphate D-glyceraldehyde-3-phosphate-lyase (EC 4.1.2.13, 4.1.2.7), encoded by KDHFCO_11230.
- 1,6-di-O-phosphonato-beta-D-fructofuranose ⇌ Glycerone-phosphate + Glyceraldehyde3-phosphate in the cytosol. beta-D-fructose-1,6-bisphosphate D-glyceraldehyde-3-phosphate-lyase (glycerone-phosphate-forming) (EC 4.1.2.13, 4.1.2.7), encoded by KDHFCO_11230.
- Phosphate + NAD + Glyceraldehyde3-phosphate ⇌ H+ + NADH + 1,3-Bisphospho-D-glycerate in the cytosol. D-Glyceraldehyde-3-phosphate:NAD+ oxidoreductase(phosphorylating) (EC 1.2.1.12), encoded by KDHFCO_02840 or KDHFCO_13210.
- ATP + 3-Phosphoglycerate ⇌ ADP + 1,3-Bisphospho-D-glycerate in the cytosol. ATP:3-phospho-D-glycerate 1-phosphotransferase (EC 2.7.2.3), encoded by KDHFCO_01325.
- H2O + DPG → Phosphate + 2 H+ + 3-Phosphoglycerate in the cytosol. 2,3-bisphospho-D-glycerate 2-phosphohydrolase (EC 5.4.2.11, 3.1.3.13), encoded by KDHFCO_01880.
- 2-Phospho-D-glycerate ⇌ 3-Phosphoglycerate in the cytosol. 2-Phospho-D-glycerate 2,3-phosphomutase (EC 5.4.2.11, 3.1.3.13), encoded by KDHFCO_01880.
- D-glucose-6-phosphate ⇌ beta-D-Glucose 6-phosphate in the cytosol. alpha-D-Glucose 6-phosphate ketol-isomerase (EC 5.3.1.9), encoded by KDHFCO_12730.
- 3-Phospho-D-erythronate ⇌ H2O + Phosphoenol-4-deoxy-3-tetrulosonate in the cytosol. 3-Phospho-D-erythronate hydro-lyase (EC 4.2.1.11), encoded by KDHFCO_01500 or KDHFCO_01505 or KDHFCO_03280.
- 6-O-phosphonato-alpha-D-glucopyranose ⇌ 6-O-phosphonato-beta-D-fructofuranose in the cytosol. alpha-D-Glucose 6-phosphate ketol-isomerase (EC 5.3.1.9), encoded by KDHFCO_12730.
- H2O + 1,6-di-O-phosphonato-beta-D-fructofuranose → Phosphate + 6-O-phosphonato-beta-D-fructofuranose in the cytosol. beta-D-Fructose 1,6-bisphosphate 1-phosphohydrolase (EC 3.1.3.11), encoded by KDHFCO_01395.
- H2O + 1,6-di-O-phosphonato-beta-D-fructofuranose → Phosphate + D-fructose-6-phosphate in the cytosol. Fructose-bisphosphatase (EC 3.1.3.11), encoded by KDHFCO_01395.

Genes: KDHFCO_03370, KDHFCO_01500, KDHFCO_01505, KDHFCO_03280, KDHFCO_01395, KDHFCO_12730, KDHFCO_07435, KDHFCO_02840, KDHFCO_13210, KDHFCO_11230, KDHFCO_01325, KDHFCO_01880